Model Exported from COBRA Toolbox (emilpaulitz/PCM): MetaCyc:L-valine degradation I
Organism: an organism or community that the file does not name
3 reactions and 25 genes.

reaction | equation | compartment | EC | gene rule | PMID
L-Valine:2-oxoglutarate aminotransferase | alpha-Ketoglutarate, 2-Oxoglutarate + L-Valine <-> Glutamate + 3-Methyl-2-oxobutanoate | chloroplast | 2.6.1.42 | LOC107796186 or LOC107824411 | -
(S)-3-hydroxyisobutyryl-CoA hydro-lyase | H2O, water + 2-Methylprop-2-enoyl-CoA <-> (S)-3-Hydroxyisobutyryl-CoA | chloroplast | 4.2.1.17 | Naga_100220g12 or Naga_100034g21 or Naga_100466g3 or Naga_100113g7 or Naga_100196g7 or Naga_100268g10 or Naga_100001g38 or Naga_100006g36 or Naga_100006g32 | -
(S)-3-hydroxyisobutyryl-CoA hydrolase | H2O, water + (S)-3-Hydroxyisobutyryl-CoA -> CoA + 4 H+, proton + (S)-3-Hydroxyisobutyrate | chloroplast | 3.1.2.4 | Potri.006G264200 or Potri.010G170200 or Potri.006G277300 or Potri.018G018800 or Potri.T131000 or Potri.018G004100 or Potri.T151600 or Potri.002G057700 or Potri.001G156900 or Potri.018G004200 or Potri.006G264250 or Potri.014G057400 or Potri.014G179000 or Potri.006G155700 | -